Butirosin and neomycin biosynthesis in Helicobacter pylori (strain v225d)
Subsystem of Path2Models BMID000000142429, a genome-scale metabolic model of Helicobacter pylori (strain v225d). It holds 1 reaction and 1 gene.
The model assigns no subsystems; reactions are grouped by the KEGG pathway of their KEGG reaction, so a group may be only a fragment of its pathway. Arrows are two-way because the pipeline did not curate directions.

1. ATP:D-glucose 6-phosphotransferase (MNXR2720_i), EC 2.7.1.1, 2.7.1.2
   H(+) + beta-D-glucose 6-phosphate(2-) + ADP <-> ATP + D-glucopyranose  (intracellular)
   Genes: HPV225_1121
   KEGG R00299